One subsystem of Cetobacterium_A_sp__NWS_MAG_00009__testmultiplegenomes_RAST_fbamodel_SEED_model (TheMEMOLab/SalmonMicrobialGenomeAtlas_SMGA), a genome-scale metabolic model of an organism or community that the file does not name: 9 reactions and 14 genes.
The model file names no subsystems; reactions are grouped by the subsystem or pathway that their identifiers have in BiGG, VMH, KEGG or MetaCyc, so a group may be only a fragment of its pathway.

1. D-Glyceraldehyde-3-phosphate:NAD+ oxidoreductase(phosphorylating), EC 1.2.1.12, 1.2.1.59
   NAD + Phosphate + Glyceraldehyde3-phosphate <=> NADH + H+ + 1,3-Bisphospho-D-glycerate  (cytosol_0)
   Genes: Cetobacterium_A_sp._NWS_MAG_00009__testmultiplegenomes.RAST.CDS.762

2. ATP:3-phospho-D-glycerate 1-phosphotransferase, EC 2.7.2.3
   ATP + 3-Phosphoglycerate <=> ADP + 1,3-Bisphospho-D-glycerate  (cytosol_0)
   Genes: Cetobacterium_A_sp._NWS_MAG_00009__testmultiplegenomes.RAST.CDS.763

3. beta-D-Glucose 6-phosphate ketol-isomerase, EC 5.3.1.9
   beta-D-Glucose 6-phosphate <=> D-fructose-6-phosphate  (cytosol_0)
   Genes: Cetobacterium_A_sp._NWS_MAG_00009__testmultiplegenomes.RAST.CDS.222 or Cetobacterium_A_sp._NWS_MAG_00009__testmultiplegenomes.RAST.CDS.806

4. 2-Phospho-D-glycerate 2,3-phosphomutase, EC 5.4.2.1, 5.4.2.11, 5.4.2.12
   2-Phospho-D-glycerate <=> 3-Phosphoglycerate  (cytosol_0)
   Genes: Cetobacterium_A_sp._NWS_MAG_00009__testmultiplegenomes.RAST.CDS.549

5. Ethanol:NAD+ oxidoreductase, EC 1.1.1.1, 1.1.1.71
   NAD + Ethanol <=> NADH + H+ + Acetaldehyde  (cytosol_0)
   Genes: Cetobacterium_A_sp._NWS_MAG_00009__testmultiplegenomes.RAST.CDS.707

6. Acetaldehyde:NADP+ oxidoreductase, EC 1.2.1.3, 1.2.1.4, 1.2.1.5
   H2O + NADP + Acetaldehyde => NADPH + Acetate + 2 H+  (cytosol_0)
   Genes: Cetobacterium_A_sp._NWS_MAG_00009__testmultiplegenomes.RAST.CDS.936

7. 2 phospho D glycerate hydro lyase phosphoenolpyruvate forming, EC 4.2.1.11
   2-Phospho-D-glycerate <=> H2O + Phosphoenolpyruvate  (cytosol_0)
   Genes: Cetobacterium_A_sp._NWS_MAG_00009__testmultiplegenomes.RAST.CDS.815 or Cetobacterium_A_sp._NWS_MAG_00009__testmultiplegenomes.RAST.CDS.311

8. ATP pyruvate 2 O phosphotransferase, EC 2.7.1.40
   ADP + Phosphoenolpyruvate + H+ => ATP + Pyruvate  (cytosol_0)
   Genes: Cetobacterium_A_sp._NWS_MAG_00009__testmultiplegenomes.RAST.CDS.310

9. pyruvate:ferredoxin 2-oxidoreductase (CoA-acetylating), EC 1.2.7.-, 1.2.7.1
   CoA + Pyruvate + 2 Oxidizedferredoxin => CO2 + Acetyl-CoA + H+ + 2 Reducedferredoxin  (cytosol_0)
   Genes: Cetobacterium_A_sp._NWS_MAG_00009__testmultiplegenomes.RAST.CDS.165 or Cetobacterium_A_sp._NWS_MAG_00009__testmultiplegenomes.RAST.CDS.999 or (Cetobacterium_A_sp._NWS_MAG_00009__testmultiplegenomes.RAST.CDS.658 or Cetobacterium_A_sp._NWS_MAG_00009__testmultiplegenomes.RAST.CDS.164)

Subsystem: Glycolysis / Gluconeogenesis